ST32113_grampos_2022gapclosed (jeremymchacon/comets_protocols): Transport, Outer Membrane Porin
Organism: an organism or community that the file does not name
98 reactions and 3 genes.
The model file names no subsystems; reactions are grouped by the subsystem or pathway that their identifiers have in BiGG, VMH, KEGG or MetaCyc, so a group may be only a fragment of its pathway.

reaction | equation | compartment | EC | gene rule | PMID
(S)-Propane-1,2-diol transport via diffusion (extracellular to periplasm) | (S)-Propane-1,2-diol [extracellular space] <=> (S)-Propane-1,2-diol [periplasm] | several | - | - | -
23cAMP transport via diffusion (extracellular to periplasm) | 2',3'-Cyclic AMP [extracellular space] <=> 2',3'-Cyclic AMP [periplasm] | several | - | - | -
23cCMP transport via diffusion (extracellular to periplasm) | 2',3'-Cyclic CMP [extracellular space] <=> 2',3'-Cyclic CMP [periplasm] | several | - | - | -
23cGMP transport via diffusion (extracellular to periplasm) | 2',3'-Cyclic GMP [extracellular space] <=> 2',3'-Cyclic GMP [periplasm] | several | - | - | -
23cUMP transport via diffusion (extracellular to periplasm) | 2',3'-Cyclic UMP [extracellular space] <=> 2',3'-Cyclic UMP [periplasm] | several | - | - | -
3 hydroxyphenylacetic acid transport via diffusion extracellular to periplasm | 3 Hydroxyphenylacetic acid [extracellular space] <=> 3 Hydroxyphenylacetic acid [periplasm] | several | - | ST2845495557 | -
4-aminobutyrate transport via diffusion (extracellular to periplasm) | 4-Aminobutanoate [extracellular space] <=> 4-Aminobutanoate [periplasm] | several | - | - | -
N-Acetyl-D-glucosamine transport via diffusion (extracellular to periplasm) | N-Acetyl-D-glucosamine [extracellular space] <=> N-Acetyl-D-glucosamine [periplasm] | several | - | - | -
O-Acetyl-L-serine transport via diffusion (extracellular to periplasm) | O-Acetyl-L-serine [extracellular space] <=> O-Acetyl-L-serine [periplasm] | several | - | - | -
Acetate transport via diffusion (extracellular to periplasm) | Acetate [extracellular space] <=> Acetate [periplasm] | several | - | ST2845492472 | -
Adenine transport via diffusion (extracellular to periplasm) | Adenine [extracellular space] <=> Adenine [periplasm] | several | - | - | -
Alpha-ketoglutarate transport via diffusion (extracellular to periplasm) | 2-Oxoglutarate [extracellular space] <=> 2-Oxoglutarate [periplasm] | several | - | - | -
AMP transport via diffusion (extracellular to periplasm) | AMP [extracellular space] <=> AMP [periplasm] | several | - | - | -
GlcNAc-anhMurNAc transport via diffusion (extracellular to periplasm) | N-Acetyl-D-glucosamine(anhydrous)N-Acetylmuramic acid [extracellular space] <=> N-Acetyl-D-glucosamine(anhydrous)N-Acetylmuramic acid [periplasm] | several | - | - | -
Arsenite transport via diffusion (extracellular to periplasm) | Arsenite [extracellular space] <=> Arsenite [periplasm] | several | - | - | -
L-aspartate transport via diffusion (extracellular to periplasm) | L-Aspartate [extracellular space] <=> L-Aspartate [periplasm] | several | - | - | -
Butanesulfonate transport via diffusion (extracellular to periplasm) | Butanesulfonate [extracellular space] <=> Butanesulfonate [periplasm] | several | - | ST2845492472 | -
Butyrate transport via diffusion (extracellular to periplasm) | Butyrate (n-C4:0) [extracellular space] <=> Butyrate (n-C4:0) [periplasm] | several | - | ST2845492472 | -
Calcium (Ca+2) transport via diffusion (extracellular to periplasm) | Calcium [extracellular space] <=> Calcium [periplasm] | several | 3.6.3.8 | ST2845492472 | -
Cadmium (Cd+2) transport via diffusion (extracellular to periplasm) | Cadmium [extracellular space] <=> Cadmium [periplasm] | several | - | ST2845492472 | -
Citrate transport via diffusion (extracellular to periplasm) | Citrate [extracellular space] <=> Citrate [periplasm] | several | - | - | -
Cellobiose transport transport via diffusion extracellular to periplasm | Cellobiose [periplasm] => Cellobiose [extracellular space] | several | - | ST2845495557 | -
Cellobiose transport via permease | Cellobiose [periplasm] => Cellobiose [cytosol] | several | - | - | -
Chloride (Cl-1) transport via diffusion (extracellular to periplasm) | Chloride [extracellular space] <=> Chloride [periplasm] | several | - | ST2845492472 | -
CMP transport via diffusion (extracellular to periplasm) | CMP [extracellular space] <=> CMP [periplasm] | several | - | - | -
CO2 transport via diffusion (extracellular to periplasm) | CO2 [extracellular space] <=> CO2 [periplasm] | several | - | ST2845492472 | -
Cobalt (Co+2) transport via diffusion (extracellular to periplasm) | Co2+ [extracellular space] <=> Co2+ [periplasm] | several | - | ST2845492472 | -
L-carnitine transport via diffusion (extracellular to periplasm) | L-Carnitine [extracellular space] <=> L-Carnitine [periplasm] | several | - | - | -
Copper (Cu+2) transport via diffusion (extracellular to periplasm) | Cu2+ [extracellular space] <=> Cu2+ [periplasm] | several | - | ST2845492472 | -
Copper (Cu+1) transport via diffusion (extracellular to periplasm) | Cu+ [extracellular space] <=> Cu+ [periplasm] | several | - | ST2845492472 | -
Cyanate transport via diffusion (extracellular to periplasm) | Cyanate [extracellular space] <=> Cyanate [periplasm] | several | - | - | -
D-Alanine transport via diffusion (extracellular to periplasm) | D-Alanine [extracellular space] <=> D-Alanine [periplasm] | several | - | - | -
DAMP transport via diffusion (extracellular to periplasm) | DAMP [extracellular space] <=> DAMP [periplasm] | several | - | - | -
D-arabinose transport via diffusion (extracellular to periplasm) | D Arabinose [extracellular space] <=> D Arabinose [periplasm] | several | - | ST2845495557 | -
Decanoate transport via diffusion (extracellular to periplasm) | Decanoate (n-C10:0) [extracellular space] <=> Decanoate (n-C10:0) [periplasm] | several | - | - | -
DCMP transport via diffusion (extracellular to periplasm) | DCMP [extracellular space] <=> DCMP [periplasm] | several | - | - | -
DGMP transport via diffusion (extracellular to periplasm) | DGMP [extracellular space] <=> DGMP [periplasm] | several | - | - | -
Deoxyguanosine transport via diffusion (extracellular to periplasm) | Deoxyguanosine [extracellular space] <=> Deoxyguanosine [periplasm] | several | - | - | -
DTMP transport via diffusion (extracellular to periplasm) | DTMP [extracellular space] <=> DTMP [periplasm] | several | - | - | -
Ethanesulfonate transport via diffusion (extracellular to periplasm) | Ethanesulfonate [extracellular space] <=> Ethanesulfonate [periplasm] | several | - | ST2845492472 | -
Ethanol transport via diffusion (extracellular to periplasm) | Ethanol [extracellular space] <=> Ethanol [periplasm] | several | - | ST2845492472 | -
Iron (II) transport via diffusion (extracellular to periplasm) | Fe2+ [extracellular space] <=> Fe2+ [periplasm] | several | - | ST2845492472 | -
Iron (III) transport via diffusion (extracellular to periplasm) | Fe3+ [extracellular space] <=> Fe3+ [periplasm] | several | - | ST2845492472 | -
Formate transport via diffusion (extracellular to periplasm) | Formate [extracellular space] <=> Formate [periplasm] | several | - | ST2845492472 | -
Glycero-3-phosphocholine transport via diffusion (extracellular to periplasm) | Sn-Glycero-3-phosphocholine [extracellular space] <=> Sn-Glycero-3-phosphocholine [periplasm] | several | - | - | -
Glycero-3-phosphoethanolamine transport via diffusion (extracellular to periplasm) | Sn-Glycero-3-phosphoethanolamine [extracellular space] <=> Sn-Glycero-3-phosphoethanolamine [periplasm] | several | - | - | -
Galactitol transport via diffusion (extracellular to periplasm) | Galactitol [extracellular space] <=> Galactitol [periplasm] | several | - | - | -
D-glucuronat transport via diffusion (extracellular to periplasm) | D-Glucuronate [extracellular space] <=> D-Glucuronate [periplasm] | several | - | ST2845492472 | -
L-glutamine transport via diffusion (extracellular to periplasm) | L-Glutamine [extracellular space] <=> L-Glutamine [periplasm] | several | - | - | -
Glycine betaine transport via diffusion (extracellular to periplasm) | Glycine betaine [extracellular space] <=> Glycine betaine [periplasm] | several | - | - | -
Glycerol transport via diffusion (extracellular to periplasm) | Glycerol [extracellular space] <=> Glycerol [periplasm] | several | - | ST2845492472 | -
GMP transport via diffusion (extracellular to periplasm) | GMP [extracellular space] <=> GMP [periplasm] | several | - | - | -
H2O transport via diffusion (extracellular to periplasm) | H2O [extracellular space] <=> H2O [periplasm] | several | - | G_ST2845492472 (can also be spontaneous) | -
Hydrogen transport via diffusion (extracellular to periplasm) | H2 [extracellular space] <=> H2 [periplasm] | several | - | ST2845492472 | -
Proton transport via diffusion (extracellular to periplasm) | H+ [extracellular space] <=> H+ [periplasm] | several | - | ST2845492472 | -
Hypoxanthine transport via diffusion (extracellular to periplasm) | Hypoxanthine [extracellular space] <=> Hypoxanthine [periplasm] | several | - | ST2845492472 | -
Citrate transport via diffusion extracellular to periplasm | Isocitrate [extracellular space] <=> Isocitrate [periplasm] | several | - | - | -
L-isoleucine transport via diffusion (extracellular to periplasm) | L-Isoleucine [extracellular space] <=> L-Isoleucine [periplasm] | several | - | ST2845492472 | -
IMP transport via diffusion (extracellular to periplasm) | IMP [extracellular space] <=> IMP [periplasm] | several | - | - | -
Isethionate transport via diffusion (extracellular to periplasm) | Isethionic acid [extracellular space] <=> Isethionic acid [periplasm] | several | - | ST2845492472 | -
Potassium transport via diffusion (extracellular to periplasm) | Potassium [extracellular space] <=> Potassium [periplasm] | several | - | ST2845492472 | -
L-leucine transport via diffusion (extracellular to periplasm) | L-Leucine [extracellular space] <=> L-Leucine [periplasm] | several | - | ST2845492472 | -
L-lysine transport via diffusion (extracellular to periplasm) | L-Lysine [extracellular space] <=> L-Lysine [periplasm] | several | - | ST2845492472 | -
Methanol transport via diffusion (extracellular to periplasm) | Methanol [extracellular space] <=> Methanol [periplasm] | several | - | ST2845492472 | -
L-methionine transport via diffusion (extracellular to periplasm) | L-Methionine [extracellular space] <=> L-Methionine [periplasm] | several | - | - | -
Magnesium (Mg+2) transport via diffusion (extracellular to periplasm) | Magnesium [extracellular space] <=> Magnesium [periplasm] | several | - | ST2845492472 | -
Manganese (Mn+2) transport via diffusion (extracellular to periplasm) | Mn2+ [extracellular space] <=> Mn2+ [periplasm] | several | - | ST2845492472 | -
Molybdate transport via diffusion (extracellular to periplasm) | Molybdate [extracellular space] <=> Molybdate [periplasm] | several | - | ST2845492472 | -
Methanesulfonate transport via diffusion (extracellular to periplasm) | Methanesulfonate [extracellular space] <=> Methanesulfonate [periplasm] | several | - | ST2845492472 | -
Sodium transport via diffusion (extracellular to periplasm) | Sodium [extracellular space] <=> Sodium [periplasm] | several | - | ST2845492472 | -
Ammonia transport via diffusion (extracellular to periplasm) | Ammonium [extracellular space] <=> Ammonium [periplasm] | several | - | G_ST2845492472 (can also be spontaneous) | -
Nickel transport via diffusion (extracellular to periplasm) | Nickel [extracellular space] <=> Nickel [periplasm] | several | - | ST2845492472 | -
Nitrite transport via diffusion (extracellular to periplasm) | Nitrite [extracellular space] <=> Nitrite [periplasm] | several | - | ST2845492472 | -
Nitrate transport via diffusion (extracellular to periplasm) | Nitrate [extracellular space] <=> Nitrate [periplasm] | several | - | ST2845492472 | -
Octanoate transport via diffusion (extracellular to periplasm) | Octanoate (n-C8:0) [extracellular space] <=> Octanoate (n-C8:0) [periplasm] | several | - | - | -
Phosphate transport via diffusion (extracellular to periplasm) | Phosphate [extracellular space] <=> Phosphate [periplasm] | several | - | ST2845492472 | -
Propionate transport via diffusion | Propionate (n-C3:0) [extracellular space] <=> Propionate (n-C3:0) [periplasm] | several | - | ST2845492472 | -
L-Prolinylglycine transport via diffusion (extracellular to periplasm) | L-Prolinylglycine [extracellular space] <=> L-Prolinylglycine [periplasm] | several | - | - | -
Pyruvate transport via diffusion (extracellular to periplasm) | Pyruvate [periplasm] => Pyruvate [extracellular space] | several | - | ST2845492472 | -
Raffinose transport transport via diffusion extracellular to periplasm | Raffinose [periplasm] => Raffinose [extracellular space] | several | - | ST2845495557 | -
Ribose transport via diffusion (extracellular to periplasm) | D-Ribose [periplasm] => D-Ribose [extracellular space] | several | - | - | -
Salicin transport transport via diffusion extracellular to periplasm | Salicin [periplasm] => Salicin [extracellular space] | several | - | ST2845495557 | -
Shikimate transport via diffusion (extracellular to periplasm) | Shikimate [extracellular space] <=> Shikimate [periplasm] | several | - | - | -
Sulfite transport via diffusion (extracellular to periplasm) | Sulfite [extracellular space] <=> Sulfite [periplasm] | several | - | ST2845492472 | -
Sulfate transport via diffusion (extracellular to periplasm) | Sulfate [extracellular space] <=> Sulfate [periplasm] | several | - | ST2845492472 | -
Spermidine transport via diffusion (extracellular to periplasm) | Spermidine [extracellular space] <=> Spermidine [periplasm] | several | - | - | -
Sulfoaceate transport via diffusion (extracellular to periplasm) | Sulfoacetate [extracellular space] <=> Sulfoacetate [periplasm] | several | - | ST2845492472 | -
D-tartrate transport via diffusion (extracellular to periplasm) | D-tartrate [extracellular space] <=> D-tartrate [periplasm] | several | - | - | -
Taurine transport via diffusion (extracellular to periplasm) | Taurine [extracellular space] <=> Taurine [periplasm] | several | - | ST2845492472 | -
Thymidine transport via diffusion (extracellular to periplasm) | Thymidine [extracellular space] <=> Thymidine [periplasm] | several | - | - | -
Thiosulfate transport via diffusion (extracellular to periplasm) | Thiosulfate [extracellular space] <=> Thiosulfate [periplasm] | several | - | ST2845492472 | -
UMP transport via diffusion (extracellular to periplasm) | UMP [periplasm] => UMP [extracellular space] | several | - | - | -
Uracil transport via diffusion (extracellular to periplasm) | Uracil [extracellular space] <=> Uracil [periplasm] | several | - | - | -
L-valine transport via diffusion (extracellular to periplasm) | L-Valine [extracellular space] <=> L-Valine [periplasm] | several | - | ST2845492472 | -
XMP transport via diffusion (extracellular to periplasm) | Xanthosine 5'-phosphate [extracellular space] <=> Xanthosine 5'-phosphate [periplasm] | several | - | - | -
Xanthosine transport via diffusion (extracellular to periplasm) | Xanthosine [extracellular space] <=> Xanthosine [periplasm] | several | - | - | -
D-xylose transport via diffusion (extracellular to periplasm) | D-Xylose [periplasm] => D-Xylose [extracellular space] | several | - | - | -
Zinc (Zn+2) transport via diffusion (extracellular to periplasm) | Zinc [extracellular space] <=> Zinc [periplasm] | several | - | ST2845492472 | -